Pathway: Metabolic pathways - Polaribacter pectinis (part 4 of 6)
KEGG pathway ppec01100
Organism: Polaribacter pectinis (Prokaryotes > Bacteria > Bacteroidota > Polaribacter)
Projected from a reference pathway through KEGG orthologs, so not all of it need apply to this organism.
Only part of this genome's gene assignments is listed here.

Shikimate pathway, phosphoenolpyruvate + erythrose-4P => chorismate (module M00022, partly present)
1) Phosphoenolpyruvate + D-Erythrose 4-phosphate <=> 2-Dehydro-3-deoxy-D-arabino-heptonate 7-phosphate. Reaction R01826.
2) 2-Dehydro-3-deoxy-D-arabino-heptonate 7-phosphate <=> 3-Dehydroquinate. 2-Dehydro-3-deoxy-D-arabino-heptonate 7-phosphate <=> 3-Dehydroquinate + Orthophosphate (R03083, EC 4.2.3.4). Catalysed by 3-dehydroquinate synthase: aroB (H9W90_04200).
3) 3-Dehydroquinate <=> 3-Dehydroshikimate. 3-Dehydroquinate <=> 3-Dehydroshikimate + H2O (R03084, EC 4.2.1.10). Catalysed by 3-dehydroquinate dehydratase II: aroQ (H9W90_03755).
4) 3-Dehydroshikimate <=> Shikimate. Reaction R02413.
5) Shikimate <=> Shikimate 3-phosphate. ATP + Shikimate <=> ADP + Shikimate 3-phosphate (R02412, EC 2.7.1.71). Catalysed by shikimate kinase: H9W90_04765.
6) Shikimate 3-phosphate <=> 5-O-(1-Carboxyvinyl)-3-phosphoshikimate. Phosphoenolpyruvate + Shikimate 3-phosphate <=> Orthophosphate + 5-O-(1-Carboxyvinyl)-3-phosphoshikimate (R03460, EC 2.5.1.19). Catalysed by 3-phosphoshikimate 1-carboxyvinyltransferase: H9W90_15285.
7) 5-O-(1-Carboxyvinyl)-3-phosphoshikimate <=> Chorismate. 5-O-(1-Carboxyvinyl)-3-phosphoshikimate <=> Chorismate + Orthophosphate (R01714, EC 4.2.3.5). Catalysed by chorismate synthase: aroC (H9W90_02250).

Pyrimidine deoxyribonucleotide biosynthesis, UDP => dTTP (module M00938, partly present)
1) UDP <=> dUDP. Reaction R02018 (H9W90_14470, H9W90_14465), as in step 7 of module M00053.
2) dUDP <=> dUTP. Reaction R02331 (H9W90_03470), as in step 8 of module M00053.
3) dUTP <=> dUMP. dUTP + H2O <=> dUMP + Diphosphate (R02100, EC 3.6.1.23). Catalysed by dUTP diphosphatase: dut (H9W90_12560).
4) dUMP <=> dTMP. dUMP + 5,10-Methylenetetrahydrofolate <=> Dihydrofolate + dTMP (R02101, EC 2.1.1.45). Catalysed by thymidylate synthase: H9W90_00340.
5) dTMP <=> dTDP. Reaction R02094.
6) dTDP <=> dTTP. ATP + dTDP <=> ADP + dTTP (R02093, EC 2.7.4.6). Catalysed by nucleoside-diphosphate kinase: H9W90_03470.

Tyrosine degradation, tyrosine => homogentisate (module M00044, partly present)
1) L-Tyrosine <=> 3-(4-Hydroxyphenyl)pyruvate. L-Tyrosine + 2-Oxoglutarate <=> 3-(4-Hydroxyphenyl)pyruvate + L-Glutamate (R00734, EC 2.6.1.1, 2.6.1.9). Catalysed by aspartate aminotransferase: H9W90_05625, H9W90_09190; histidinol-phosphate aminotransferase: hisC.
2) 3-(4-Hydroxyphenyl)pyruvate <=> Homogentisate. 3-(4-Hydroxyphenyl)pyruvate + Oxygen <=> Homogentisate + CO2 (R02521, EC 1.13.11.27). Catalysed by 4-hydroxyphenylpyruvate dioxygenase: hppD (H9W90_11770).
3) Homogentisate <=> 4-Maleylacetoacetate. Homogentisate + Oxygen <=> 4-Maleylacetoacetate (R02519, EC 1.13.11.5). Catalysed by homogentisate 1,2-dioxygenase: H9W90_11775.
4) 4-Maleylacetoacetate <=> 4-Fumarylacetoacetate. Reaction R03181.
5) 4-Fumarylacetoacetate <=> Acetoacetate + Fumarate. Acetoacetate + Fumarate <=> 4-Fumarylacetoacetate + H2O (R01364, EC 3.7.1.2). Catalysed by fumarylacetoacetase: fahA (H9W90_04665).

Pantothenate biosynthesis, valine/L-aspartate => pantothenate (module M00119, partly present)
1) L-Valine <=> 3-Methyl-2-oxobutanoic acid. Reaction R01214 (H9W90_00400, H9W90_06485), as in step 5 of module M00019.
2) 3-Methyl-2-oxobutanoic acid <=> 2-Dehydropantoate. 5,10-Methylenetetrahydrofolate + 3-Methyl-2-oxobutanoic acid + H2O <=> Tetrahydrofolate + 2-Dehydropantoate (R01226, EC 2.1.2.11). Catalysed by 3-methyl-2-oxobutanoate hydroxymethyltransferase: panB (H9W90_12750).
3) 2-Dehydropantoate <=> (R)-Pantoate. Reaction R02472.
4) New starting compound: L-Aspartate <=> beta-Alanine. L-Aspartate <=> beta-Alanine + CO2 (R00489, EC 4.1.1.11). Catalysed by aspartate 1-decarboxylase: H9W90_14185.
5) (R)-Pantoate + beta-Alanine <=> Pantothenate. ATP + (R)-Pantoate + beta-Alanine <=> AMP + Diphosphate + Pantothenate (R02473, EC 6.3.2.1). Catalysed by pantoate--beta-alanine ligase: H9W90_14190.

C5 isoprenoid biosynthesis, mevalonate pathway (module M00095, partly present)
1) Acetyl-CoA <=> Acetoacetyl-CoA. Reaction R00238 (H9W90_02345, H9W90_01855), as in step 28 of module M00087.
2) Acetoacetyl-CoA + Acetyl-CoA <=> (S)-3-Hydroxy-3-methylglutaryl-CoA. Reaction R01978.
3) (S)-3-Hydroxy-3-methylglutaryl-CoA <=> (R)-Mevalonate. Reaction R02082.
4) (R)-Mevalonate <=> (R)-5-Phosphomevalonate. ATP + (R)-Mevalonate <=> ADP + (R)-5-Phosphomevalonate (R02245, EC 2.7.1.36). Catalysed by mevalonate kinase: H9W90_00630.
5) (R)-5-Phosphomevalonate <=> (R)-5-Diphosphomevalonate. Reaction R03245.
6) (R)-5-Diphosphomevalonate <=> Isopentenyl diphosphate. ATP + (R)-5-Diphosphomevalonate <=> ADP + Orthophosphate + Isopentenyl diphosphate + CO2 (R01121, EC 4.1.1.33). Catalysed by diphosphomevalonate decarboxylase: H9W90_00620.
7) Isopentenyl diphosphate <=> Dimethylallyl diphosphate (R01123, EC 5.3.3.2). Catalysed by isopentenyl-diphosphate Delta-isomerase: H9W90_02645, idi (H9W90_06050).

Semi-phosphorylative Entner-Doudoroff pathway, gluconate => glycerate-3P (module M00308, partly present)
1) D-Gluconic acid <=> 2-Dehydro-3-deoxy-D-gluconate. Reaction R01538.
2) 2-Dehydro-3-deoxy-D-gluconate <=> 2-Dehydro-3-deoxy-6-phospho-D-gluconate. ATP + 2-Dehydro-3-deoxy-D-gluconate <=> ADP + 2-Dehydro-3-deoxy-6-phospho-D-gluconate (R01541, EC 2.7.1.45). Catalysed by 2-dehydro-3-deoxygluconokinase: H9W90_06200, H9W90_13005.
3) 2-Dehydro-3-deoxy-6-phospho-D-gluconate <=> D-Glyceraldehyde 3-phosphate + Pyruvate (R05605, EC 4.1.2.14). Catalysed by 2-dehydro-3-deoxyphosphogluconate aldolase / (4S)-4-hydroxy-2-oxoglutarate aldolase: H9W90_06195.
4) D-Glyceraldehyde 3-phosphate <=> 3-Phospho-D-glyceroyl phosphate. Reaction R01061 (H9W90_06685, gap), as in step 6 of module M00001.
5) 3-Phospho-D-glyceroyl phosphate <=> 3-Phospho-D-glycerate. Reaction R01512 (H9W90_11675), as in step 7 of module M00001.

Molybdenum cofactor biosynthesis, GTP => molybdenum cofactor (module M00880, partly present)
1) GTP <=> (8S)-3',8-Cyclo-7,8-dihydroguanosine 5'-triphosphate. GTP + S-Adenosyl-L-methionine + Reduced acceptor <=> (8S)-3',8-Cyclo-7,8-dihydroguanosine 5'-triphosphate + 5'-Deoxyadenosine + L-Methionine + Acceptor (R09394, EC 4.1.99.22). Catalysed by GTP 3',8-cyclase: moaA (H9W90_14795).
2) (8S)-3',8-Cyclo-7,8-dihydroguanosine 5'-triphosphate <=> Precursor Z. (8S)-3',8-Cyclo-7,8-dihydroguanosine 5'-triphosphate + H2O <=> Precursor Z + Diphosphate (R11372, EC 4.6.1.17). Catalysed by cyclic pyranopterin monophosphate synthase: moaC (H9W90_14805).
3) Precursor Z <=> Molybdopterin. Precursor Z + 2 Thiocarboxy-[sulfur-carrier protein] <=> Molybdopterin + 2 Sulfur-carrier protein (R09395, EC 2.8.1.12). Catalysed by molybdopterin synthase catalytic subunit: H9W90_14455.
4) Molybdopterin <=> Adenylated molybdopterin. Reaction R09726.
5) Adenylated molybdopterin <=> Molybdoenzyme molybdenum cofactor. Adenylated molybdopterin + Molybdate <=> Molybdoenzyme molybdenum cofactor + AMP + H2O (R09735, EC 2.10.1.1). Catalysed by molybdopterin molybdotransferase: H9W90_14800.

UDP-MurNAc biosynthesis, Fru-6P => UDP-MurNAc (module M00995, partly present)
1) D-Fructose 6-phosphate <=> D-Glucosamine 6-phosphate. L-Glutamine + D-Fructose 6-phosphate <=> L-Glutamate + D-Glucosamine 6-phosphate (R00768, EC 2.6.1.16). Catalysed by glutamine---fructose-6-phosphate transaminase (isomerizing): glmS (H9W90_14205).
2) D-Glucosamine 6-phosphate <=> alpha-D-Glucosamine 1-phosphate. Reaction R02060.
3) alpha-D-Glucosamine 1-phosphate <=> N-Acetyl-alpha-D-glucosamine 1-phosphate. Reaction R05332.
4) N-Acetyl-alpha-D-glucosamine 1-phosphate <=> UDP-N-acetyl-alpha-D-glucosamine. Reaction R00416.
5) UDP-N-acetyl-alpha-D-glucosamine <=> UDP-N-acetyl-3-(1-carboxyvinyl)-D-glucosamine. Phosphoenolpyruvate + UDP-N-acetyl-alpha-D-glucosamine <=> UDP-N-acetyl-3-(1-carboxyvinyl)-D-glucosamine + Orthophosphate (R00660, EC 2.5.1.7). Catalysed by UDP-N-acetylglucosamine 1-carboxyvinyltransferase: murA (H9W90_04980).
6) UDP-N-acetyl-3-(1-carboxyvinyl)-D-glucosamine <=> UDP-N-acetylmuramate. UDP-N-acetylmuramate + NAD+ <=> UDP-N-acetyl-3-(1-carboxyvinyl)-D-glucosamine + NADH + H+ (R03191, EC 1.3.1.98). Catalysed by UDP-N-acetylmuramate dehydrogenase: murB (H9W90_05630). Alternatively: UDP-N-acetylmuramate + NADP+ <=> UDP-N-acetyl-3-(1-carboxyvinyl)-D-glucosamine + NADPH + H+ (R03192, EC 1.3.1.98). Catalysed by UDP-N-acetylmuramate dehydrogenase: murB.

UDP-ManNAc3NAcA biosynthesis, UDP-GlcNAc => UDP-ManNAc3NAcA (module M01035, partly present)
1) UDP-N-acetyl-alpha-D-glucosamine <=> UDP-N-acetyl-2-amino-2-deoxy-D-glucuronate. Reaction R00421 (H9W90_01180), as in step 1 of module M01036.
2) UDP-N-acetyl-2-amino-2-deoxy-D-glucuronate <=> UDP-2-acetamido-2-deoxy-alpha-D-ribo-hex-3-uluronate. UDP-N-acetyl-2-amino-2-deoxy-D-glucuronate + NAD+ <=> UDP-2-acetamido-2-deoxy-alpha-D-ribo-hex-3-uluronate + NADH + H+ (R10140, EC 1.1.1.335). Catalysed by UDP-N-acetyl-2-amino-2-deoxyglucuronate dehydrogenase: H9W90_01185.
3) UDP-2-acetamido-2-deoxy-alpha-D-ribo-hex-3-uluronate <=> UDP-2-acetamido-3-amino-2,3-dideoxy-alpha-D-glucuronate. UDP-2-acetamido-2-deoxy-alpha-D-ribo-hex-3-uluronate + L-Glutamate <=> UDP-2-acetamido-3-amino-2,3-dideoxy-alpha-D-glucuronate + 2-Oxoglutarate (R10141, EC 2.6.1.98). Catalysed by UDP-2-acetamido-2-deoxy-ribo-hexuluronate aminotransferase: H9W90_09300.
4) UDP-2-acetamido-3-amino-2,3-dideoxy-alpha-D-glucuronate <=> UDP-2,3-diacetamido-2,3-dideoxy-alpha-D-glucuronate. Acetyl-CoA + UDP-2-acetamido-3-amino-2,3-dideoxy-alpha-D-glucuronate <=> CoA + UDP-2,3-diacetamido-2,3-dideoxy-alpha-D-glucuronate (R10100, EC 2.3.1.201). Catalysed by UDP-2-acetamido-3-amino-2,3-dideoxy-glucuronate N-acetyltransferase: H9W90_01170.
5) UDP-2,3-diacetamido-2,3-dideoxy-alpha-D-glucuronate <=> UDP-2,3-diacetamido-2,3-dideoxy-alpha-D-mannuronate. Reaction R09600.

Phenylalanine biosynthesis, chorismate => phenylpyruvate => phenylalanine (module M00024, partly present)
1) Chorismate <=> Prephenate (R01715, EC 5.4.99.5). Catalysed by chorismate mutase: H9W90_09590.
2) Prephenate <=> Phenylpyruvate. Prephenate <=> Phenylpyruvate + H2O + CO2 (R01373, EC 4.2.1.51). Catalysed by prephenate dehydratase: H9W90_09605.
3) Phenylpyruvate <=> L-Phenylalanine. L-Phenylalanine + 2-Oxoglutarate <=> Phenylpyruvate + L-Glutamate (R00694, EC 2.6.1.1, 2.6.1.9). Catalysed by aspartate aminotransferase: H9W90_05625, H9W90_09190; histidinol-phosphate aminotransferase: hisC.

Guanine ribonucleotide degradation, GMP => Urate (module M00959, partly present)
1) GMP <=> Guanosine. GMP + H2O <=> Guanosine + Orthophosphate (R01227, EC 3.1.3.5). Catalysed by 5'/3'-nucleotidase: surE (H9W90_00525).
2) Guanosine <=> Guanine. Guanosine + Orthophosphate <=> Guanine + alpha-D-Ribose 1-phosphate (R02147, EC 2.4.2.1). Catalysed by purine-nucleoside phosphorylase: H9W90_00040.
3) Guanine <=> Xanthine. Guanine + H2O <=> Xanthine + Ammonia (R01676, EC 3.5.4.3). Catalysed by guanine deaminase: H9W90_02995.
4) Xanthine <=> Urate. Reaction R02103 or R02107.

Serine biosynthesis, glycerate-3P => serine (module M00020, partly present)
1) 3-Phospho-D-glycerate <=> 3-Phosphonooxypyruvate. 3-Phospho-D-glycerate + NAD+ <=> 3-Phosphonooxypyruvate + NADH + H+ (R01513, EC 1.1.1.95). Catalysed by D-3-phosphoglycerate dehydrogenase / 2-oxoglutarate reductase: H9W90_03630, serA (H9W90_08200), H9W90_12745.
2) 3-Phosphonooxypyruvate <=> O-Phospho-L-serine. O-Phospho-L-serine + 2-Oxoglutarate <=> 3-Phosphonooxypyruvate + L-Glutamate (R04173, EC 2.6.1.52). Catalysed by phosphoserine aminotransferase: serC (H9W90_03635).
3) O-Phospho-L-serine <=> L-Serine. Reaction R00582.

Polyamine biosynthesis, arginine => agmatine => putrescine => spermidine (module M00133, partly present)
1) L-Arginine <=> Agmatine. L-Arginine <=> Agmatine + CO2 (R00566, EC 4.1.1.19). Catalysed by arginine decarboxylase: H9W90_04695.
2) Agmatine <=> Putrescine. Agmatine + H2O <=> Putrescine + Urea (R01157, EC 3.5.3.11). Catalysed by agmatinase: speB (H9W90_04690).
3) New starting compound: S-Adenosyl-L-methionine <=> S-Adenosylmethioninamine. Reaction R00178.
4) S-Adenosylmethioninamine + Putrescine <=> Spermidine. Reaction R01920.

Propanoyl-CoA metabolism, propanoyl-CoA => succinyl-CoA (module M00741, partly present)
1) Propanoyl-CoA <=> (S)-Methylmalonyl-CoA. Reaction R01859.
2) (S)-Methylmalonyl-CoA <=> (R)-Methylmalonyl-CoA. (R)-Methylmalonyl-CoA <=> (S)-Methylmalonyl-CoA (R02765, EC 5.1.99.1). Catalysed by methylmalonyl-CoA/ethylmalonyl-CoA epimerase: mce (H9W90_14895).
3) (R)-Methylmalonyl-CoA <=> Succinyl-CoA (R00833, EC 5.4.99.2). Catalysed by methylmalonyl-CoA mutase: scpA (H9W90_01410), H9W90_01420.

CMP-Neu5Ac biosynthesis, bacteria, UDP-GlcNAc => CMP-Neu5Ac (module M00922, partly present)
1) UDP-N-acetyl-alpha-D-glucosamine <=> N-Acetyl-D-mannosamine. UDP-N-acetyl-alpha-D-glucosamine + H2O <=> N-Acetyl-D-mannosamine + UDP (R00414, EC 3.2.1.183). Catalysed by UDP-N-acetylglucosamine 2-epimerase (hydrolysing): neuC (H9W90_03850).
2) N-Acetyl-D-mannosamine <=> N-Acetylneuraminate. N-Acetylneuraminate + Orthophosphate <=> N-Acetyl-D-mannosamine + Phosphoenolpyruvate + H2O (R01804, EC 2.5.1.56). Catalysed by N-acetylneuraminate synthase: neuB (H9W90_03840).
3) N-Acetylneuraminate <=> CMP-N-acetylneuraminate. Reaction R01117.

Lutein biosynthesis, plants, lycopene => lutein (module M01040, partly present)
1) Lycopene <=> delta-Carotene. Reaction R06963.
2) delta-Carotene <=> alpha-Carotene (R06962, EC 5.5.1.19). Catalysed by lycopene beta-cyclase: H9W90_03085.
3) alpha-Carotene <=> Zeinoxanthin. alpha-Carotene + 2 Reduced ferredoxin + H+ + Oxygen <=> Zeinoxanthin + 2 Oxidized ferredoxin + H2O (R07530, EC 1.14.15.24). Catalysed by beta-carotene 3-hydroxylase: H9W90_03080.
4) Zeinoxanthin <=> Lutein. Reaction R07531.

CMP-Leg5Ac7Ac biosynthesis, UDP-BacNAc4NAc => CMP-Leg5Ac7Ac (module M01011, partly present)
1) UDP-N,N'-diacetylbacillosamine <=> 2,4-Diacetamido-2,4,6-trideoxy-D-mannopyranose. Reaction R10187.
2) 2,4-Diacetamido-2,4,6-trideoxy-D-mannopyranose <=> N,N'-Diacetyllegionaminate. 2,4-Diacetamido-2,4,6-trideoxy-D-mannopyranose + Phosphoenolpyruvate + H2O <=> N,N'-Diacetyllegionaminate + Orthophosphate (R10304, EC 2.5.1.101). Catalysed by N,N'-diacetyllegionaminate synthase: H9W90_01215.
3) N,N'-Diacetyllegionaminate <=> CMP-N,N'-diacetyllegionaminate. CTP + N,N'-Diacetyllegionaminate <=> CMP-N,N'-diacetyllegionaminate + Diphosphate (R10182, EC 2.7.7.82). Catalysed by CMP-N,N'-diacetyllegionaminic acid synthase: H9W90_01225, H9W90_03860.

Further reactions
  Delta7-Avenasterol <=> 5-Dehydroavenasterol. Delta7-Avenasterol + 2 Ferrocytochrome b5 + Oxygen + 2 H+ <=> 5-Dehydroavenasterol + 2 Ferricytochrome b5 + 2 H2O (R07486, EC 1.14.19.20). Catalysed by Delta7-sterol 5-desaturase: H9W90_11450.
  Episterol <=> 5-Dehydroepisterol. Episterol + 2 Ferrocytochrome b5 + Oxygen + 2 H+ <=> 5-Dehydroepisterol + 2 Ferricytochrome b5 + 2 H2O (R07491, EC 1.14.19.20). Catalysed by Delta7-sterol 5-desaturase: H9W90_11450.
  3-Oxopropanoate <=> 3-Hydroxypropanoate. 3-Hydroxypropanoate + NADP+ <=> 3-Oxopropanoate + NADPH + H+ (R09289, EC 1.1.1.-). Catalysed by 3-hydroxy acid dehydrogenase / malonic semialdehyde reductase: H9W90_11555.
  Lathosterol <=> 7-Dehydrocholesterol. Lathosterol + 2 Ferrocytochrome b5 + Oxygen + 2 H+ <=> 7-Dehydrocholesterol + 2 Ferricytochrome b5 + 2 H2O (R07215, EC 1.14.19.20). Catalysed by Delta7-sterol 5-desaturase: H9W90_11450.
  2-Hydroxymuconate semialdehyde <=> 2-Hydroxymuconate. 2-Hydroxymuconate semialdehyde + NAD+ + H2O <=> 2-Hydroxymuconate + NADH + H+ (R02762, EC 1.2.1.85). Catalysed by aminomuconate-semialdehyde/2-hydroxymuconate-6-semialdehyde dehydrogenase: H9W90_08155.
  2-Hydroxy-5-methyl-cis,cis-muconic semialdehyde <=> 2-Hydroxy-5-methyl-cis,cis-muconate. 2-Hydroxy-5-methyl-cis,cis-muconic semialdehyde + NAD+ + H2O <=> 2-Hydroxy-5-methyl-cis,cis-muconate + NADH + H+ (R05353, EC 1.2.1.85). Catalysed by aminomuconate-semialdehyde/2-hydroxymuconate-6-semialdehyde dehydrogenase: H9W90_08155.
  OPC8-CoA <=> trans-2-Enoyl-OPC8-CoA. OPC8-CoA + FAD <=> trans-2-Enoyl-OPC8-CoA + FADH2 (R07888, EC 1.3.3.6). Catalysed by acyl-CoA oxidase: H9W90_04415.
  3-Oxo-OPC8-CoA <=> OPC6-CoA. OPC6-CoA + Acetyl-CoA <=> CoA + 3-Oxo-OPC8-CoA (R07891, EC 2.3.1.16). Catalysed by acetyl-CoA acyltransferase: H9W90_01855.
  OPC6-CoA <=> trans-2-Enoyl-OPC6-CoA. OPC6-CoA + FAD <=> trans-2-Enoyl-OPC6-CoA + FADH2 (R07892, EC 1.3.3.6). Catalysed by acyl-CoA oxidase: H9W90_04415.
  3-Oxo-OPC6-CoA <=> OPC4-CoA. OPC4-CoA + Acetyl-CoA <=> CoA + 3-Oxo-OPC6-CoA (R07895, EC 2.3.1.16). Catalysed by acetyl-CoA acyltransferase: H9W90_01855.
  OPC4-CoA <=> trans-2-Enoyl-OPC4-CoA. OPC4-CoA + FAD <=> trans-2-Enoyl-OPC4-CoA + FADH2 (R07896, EC 1.3.3.6). Catalysed by acyl-CoA oxidase: H9W90_04415.
  3-Oxo-OPC4-CoA <=> (+)-7-Isojasmonic acid CoA. (+)-7-Isojasmonic acid CoA + Acetyl-CoA <=> CoA + 3-Oxo-OPC4-CoA (R07899, EC 2.3.1.16). Catalysed by acetyl-CoA acyltransferase: H9W90_01855.
  (2S)-Ethylmalonyl-CoA <=> (2R)-Ethylmalonyl-CoA (R09979, EC 5.1.99.1). Catalysed by methylmalonyl-CoA/ethylmalonyl-CoA epimerase: mce.
  2-Oxoglutarate <=> L-Glutamate. L-Glutamate + NADP+ + H2O <=> 2-Oxoglutarate + Ammonia + NADPH + H+ (R00248, EC 1.4.1.13, 1.4.1.4). Catalysed by glutamate dehydrogenase (NADP+): gdhA (H9W90_12470); glutamate synthase (NADPH) large chain: gltB (H9W90_01095); glutamate synthase (NADPH) small chain: H9W90_01090.
  D-Erythrose 4-phosphate + Glycerone phosphate <=> Sedoheptulose 1,7-bisphosphate. Sedoheptulose 1,7-bisphosphate <=> Glycerone phosphate + D-Erythrose 4-phosphate (R01829, EC 4.1.2.13). Catalysed by fructose-bisphosphate aldolase, class II: fbaA.
  5-Oxopentanoate <=> Glutarate. 5-Oxopentanoate + NAD+ + H2O <=> Glutarate + NADH + H+ (R02401, EC 1.2.1.20). Catalysed by succinate-semialdehyde dehydrogenase / glutarate-semialdehyde dehydrogenase: H9W90_04310.
  Glutaryl-CoA <=> Crotonoyl-CoA. Glutaryl-CoA + Electron-transferring flavoprotein <=> Crotonoyl-CoA + Reduced electron-transferring flavoprotein + CO2 (R02488, EC 1.3.8.6). Catalysed by glutaryl-CoA dehydrogenase: H9W90_13385.
  L-Lysine <=> D-Lysine (R00460, EC 5.1.1.10). Catalysed by amino-acid racemase: H9W90_05025.
  Uridine <=> alpha-D-Ribose 1-phosphate. Uridine + Orthophosphate <=> Uracil + alpha-D-Ribose 1-phosphate (R01876, EC 2.4.2.3). Catalysed by uridine phosphorylase: H9W90_05245.
  4-Amino-5-hydroxymethyl-2-methylpyrimidine diphosphate + 2-(2-Carboxy-4-methylthiazol-5-yl)ethyl phosphate <=> Thiamin monophosphate. 4-Amino-5-hydroxymethyl-2-methylpyrimidine diphosphate + 2-(2-Carboxy-4-methylthiazol-5-yl)ethyl phosphate <=> Thiamin monophosphate + Diphosphate + CO2 (R10712, EC 2.5.1.3). Catalysed by thiamine-phosphate pyrophosphorylase: H9W90_04400.
  Thiamin monophosphate <=> Thiamin diphosphate. ATP + Thiamin monophosphate <=> ADP + Thiamin diphosphate (R00617, EC 2.7.4.16). Catalysed by thiamine-monophosphate kinase: thiL (H9W90_12905).
  2-Methoxy-6-all-trans-polyprenyl-1,4-benzoquinol <=> 5-Methoxy-2-methyl-3-(all-trans-polyprenyl)benzene-1,4-diol. S-Adenosyl-L-methionine + 2-Methoxy-6-all-trans-polyprenyl-1,4-benzoquinol <=> S-Adenosyl-L-homocysteine + 5-Methoxy-2-methyl-3-(all-trans-polyprenyl)benzene-1,4-diol (R09737, EC 2.1.1.201). Catalysed by demethylmenaquinone methyltransferase / 2-methoxy-6-polyprenyl-1,4-benzoquinol methylase: ubiE.
  UDP-glucose <=> UDP-glucuronate. UDP-glucose + H2O + 2 NAD+ <=> UDP-glucuronate + 2 NADH + 2 H+ (R00286, EC 1.1.1.22). Catalysed by UDPglucose 6-dehydrogenase: H9W90_01200.
  Cob(II)yrinate a,c diamide <=> Adenosyl cobyrinate a,c diamide. 2 ATP + 2 Cob(II)yrinate a,c diamide + [Reduced NADPH---hemoprotein reductase] <=> 2 Triphosphate + 2 Adenosyl cobyrinate a,c diamide + [Oxidized NADPH---hemoprotein reductase] (R12184, EC 2.5.1.17). Catalysed by cob(I)alamin adenosyltransferase: H9W90_02965.
  (3S)-3-Hydroxyadipyl-CoA <=> 3-Oxoadipyl-CoA. (3S)-3-Hydroxyadipyl-CoA + NAD+ <=> 3-Oxoadipyl-CoA + NADH + H+ (R06941, EC 1.1.1.157). Catalysed by 3-hydroxybutyryl-CoA dehydrogenase: H9W90_05155.
  3-Oxoadipyl-CoA <=> Succinyl-CoA. Succinyl-CoA + Acetyl-CoA <=> CoA + 3-Oxoadipyl-CoA (R00829, EC 2.3.1.16). Catalysed by acetyl-CoA acyltransferase: H9W90_01855.
  Coproporphyrin III <=> Fe-coproporphyrin III. Fe-coproporphyrin III + 2 H+ <=> Coproporphyrin III + Fe2+ (R11329, EC 4.99.1.9). Catalysed by protoporphyrin/coproporphyrin ferrochelatase: hemH.
  D-Glyceraldehyde 3-phosphate + Pyruvate <=> 1-Deoxy-D-xylulose 5-phosphate. Pyruvate + D-Glyceraldehyde 3-phosphate <=> 1-Deoxy-D-xylulose 5-phosphate + CO2 (R05636, EC 2.2.1.7). Catalysed by 1-deoxy-D-xylulose-5-phosphate synthase: H9W90_14490.
  Oxaloacetate <=> L-Aspartate. L-Aspartate + 2-Oxoglutarate <=> Oxaloacetate + L-Glutamate (R00355, EC 2.6.1.1). Catalysed by aspartate aminotransferase: H9W90_05625, H9W90_09190.
  Coenzyme M 7-mercaptoheptanoylthreonine-phosphate heterodisulfide <=> Coenzyme B + Coenzyme M. Coenzyme M 7-mercaptoheptanoylthreonine-phosphate heterodisulfide + Dihydromethanophenazine <=> Coenzyme B + Coenzyme M + Methanophenazine (R04540, EC 1.8.98.1). Catalysed by heterodisulfide reductase subunit D: H9W90_07070.
  (6Z,9Z,12Z,15Z,18Z,21Z)-Tetracosahexaenoyl-CoA => (2E,6Z,9Z,12Z,15Z,18Z,21Z)-Tetracosaheptaenoyl-CoA. (6Z,9Z,12Z,15Z,18Z,21Z)-Tetracosahexaenoyl-CoA + Oxygen <=> (2E,6Z,9Z,12Z,15Z,18Z,21Z)-Tetracosaheptaenoyl-CoA + Hydrogen peroxide (R07934, EC 1.3.3.6). Catalysed by acyl-CoA oxidase: H9W90_04415.
  (6Z,9Z,12Z,15Z,18Z)-Tetracosapentaenoyl-CoA => (2E,6Z,9Z,12Z,15Z,18Z)-Tetracosahexaenoyl-CoA. (6Z,9Z,12Z,15Z,18Z)-Tetracosapentaenoyl-CoA + Oxygen <=> (2E,6Z,9Z,12Z,15Z,18Z)-Tetracosahexaenoyl-CoA + Hydrogen peroxide (R07950, EC 1.3.3.6). Catalysed by acyl-CoA oxidase: H9W90_04415.
  Indoleglycerol phosphate <=> Indole. Indoleglycerol phosphate <=> Indole + D-Glyceraldehyde 3-phosphate (R02340, EC 4.2.1.20). Catalysed by tryptophan synthase alpha chain: H9W90_09045; tryptophan synthase beta chain: trpB.
  Nitrite <=> Nitric oxide. Nitric oxide + H2O + Ferricytochrome c <=> Nitrite + Ferrocytochrome c + H+ (R00783, EC 1.7.2.1). Catalysed by nitrite reductase (NO-forming): nirK (H9W90_04825).
  Nitrite <=> Nitric oxide. Nitric oxide + H2O + Oxidized azurin <=> Nitrite + Reduced azurin + H+ (R00785, EC 1.7.2.1). Catalysed by nitrite reductase (NO-forming): nirK.
  Acetate <=> Acetyl-CoA. ATP + Acetate + CoA <=> AMP + Diphosphate + Acetyl-CoA (R00235, EC 6.2.1.1). Catalysed by acetyl-CoA synthetase: acs (H9W90_14090).
  5,10-Methylenetetrahydrofolate <=> 5-Methyltetrahydrofolate. 5-Methyltetrahydrofolate + NAD+ <=> 5,10-Methylenetetrahydrofolate + NADH + H+ (R07168, EC 1.5.1.54). Catalysed by methylenetetrahydrofolate reductase (NADH): metF (H9W90_09630).
  2-Oxo-3-hydroxy-4-phosphobutanoate <=> O-Phospho-4-hydroxy-L-threonine. O-Phospho-4-hydroxy-L-threonine + 2-Oxoglutarate <=> 2-Oxo-3-hydroxy-4-phosphobutanoate + L-Glutamate (R05085, EC 2.6.1.52). Catalysed by phosphoserine aminotransferase: serC.
  3-Amino-2-oxopropyl phosphate <=> Pyridoxine phosphate. 3-Amino-2-oxopropyl phosphate + 1-Deoxy-D-xylulose 5-phosphate <=> Pyridoxine phosphate + Orthophosphate + 2 H2O (R05838, EC 2.6.99.2). Catalysed by pyridoxine 5-phosphate synthase: H9W90_15250.
  Pyridoxine phosphate <=> Pyridoxal phosphate. Pyridoxine phosphate + Oxygen <=> Hydrogen peroxide + Pyridoxal phosphate (R00278, EC 1.4.3.5). Catalysed by pyridoxamine 5'-phosphate oxidase: pdxH (H9W90_07700).
  D-Glyceraldehyde 3-phosphate <=> 3-Phospho-D-glycerate. D-Glyceraldehyde 3-phosphate + NADP+ + H2O <=> 3-Phospho-D-glycerate + NADPH + H+ (R01058, EC 1.2.1.9). Catalysed by glyceraldehyde-3-phosphate dehydrogenase (NADP+): H9W90_13950.
  IMP <=> Inosine. IMP + H2O <=> Inosine + Orthophosphate (R01126, EC 3.1.3.5). Catalysed by 5'/3'-nucleotidase: surE.
  AMP <=> Adenosine. AMP + H2O <=> Adenosine + Orthophosphate (R00183, EC 3.1.3.5). Catalysed by 5'/3'-nucleotidase: surE.
  Inosine <=> Hypoxanthine. Inosine + Orthophosphate <=> Hypoxanthine + alpha-D-Ribose 1-phosphate (R01863, EC 2.4.2.1). Catalysed by purine-nucleoside phosphorylase: H9W90_00040.
  Thiamin monophosphate <=> Thiamine. Thiamin monophosphate + H2O <=> Thiamine + Orthophosphate (R02135, EC 3.1.3.100). Catalysed by ribosome biogenesis GTPase / thiamine phosphate phosphatase: rsgA (H9W90_09585).
  Thiamine <=> Thiamin diphosphate. ATP + Thiamine <=> AMP + Thiamin diphosphate (R00619, EC 2.7.6.2). Catalysed by thiamine pyrophosphokinase: H9W90_00600.
  UDP-2-acetamido-4-(D-alanylamino)-2,4,6-trideoxy-alpha-D-glucopyranose <=> UDP-2-acetamido-4-(D-alanylamino)-2,4,6-trideoxy-alpha-D-mannopyranose (R12558, EC 5.1.3.-). Catalysed by UDP-2-acetamido-4-(D-alanylamino)-2,4,6-trideoxy-alpha-D-glucose 2-epimerase: neuC (H9W90_01220).
  2-trans,6-trans-Farnesal <=> Farnesoic acid. 2-trans,6-trans-Farnesal + NAD+ + H2O <=> Farnesoic acid + NADH + H+ (R08146, EC 1.2.1.3). Catalysed by aldehyde dehydrogenase (NAD+): H9W90_09280.
  L-Threonine <=> 2-Oxobutanoate. L-Threonine <=> 2-Oxobutanoate + Ammonia (R00996, EC 4.3.1.19). Catalysed by threonine dehydratase: ilvA (H9W90_13945).
  7,8-Dihydroneopterin 3'-triphosphate <=> 6-Pyruvoyltetrahydropterin. 7,8-Dihydroneopterin 3'-triphosphate <=> 6-Pyruvoyltetrahydropterin + Triphosphate (R04286, EC 4.2.3.12). Catalysed by 6-pyruvoyltetrahydropterin/6-carboxytetrahydropterin synthase: H9W90_06045, H9W90_11865.
  L-Serine <=> O-Acetyl-L-serine. L-Serine + Acetyl-CoA <=> O-Acetyl-L-serine + CoA (R00586, EC 2.3.1.30). Catalysed by serine O-acetyltransferase: H9W90_09650.
  N-Acetyl-D-mannosamine 6-phosphate <=> N-Acetylneuraminate 9-phosphate. N-Acetylneuraminate 9-phosphate + Orthophosphate <=> N-Acetyl-D-mannosamine 6-phosphate + Phosphoenolpyruvate + H2O (R04435, EC 2.5.1.56). Catalysed by N-acetylneuraminate synthase: neuB.
  Ammonia <=> L-Glutamine. ATP + L-Glutamate + Ammonia <=> ADP + Orthophosphate + L-Glutamine (R00253, EC 6.3.1.2). Catalysed by glutamine synthetase: H9W90_00965, H9W90_00970.
  (2R)-3-Sulfolactate <=> 3-Sulfopyruvate. (2R)-3-Sulfolactate + NAD+ <=> 3-Sulfopyruvate + NADH + H+ (R07136, EC 1.1.1.37). Catalysed by malate dehydrogenase: mdh.
  N-Acetylornithine <=> L-Ornithine. N-Acetylornithine + H2O <=> Acetate + L-Ornithine (R00669, EC 3.5.1.16). Catalysed by acetylornithine deacetylase: H9W90_03115.
  Propanoyl-CoA <=> Propenoyl-CoA. Propanoyl-CoA + Oxygen <=> Propenoyl-CoA + Hydrogen peroxide (R12356, EC 1.3.3.6). Catalysed by acyl-CoA oxidase: H9W90_04415.
  3-Dehydrosphinganine <=> Sphinganine. Sphinganine + NADP+ <=> 3-Dehydrosphinganine + NADPH + H+ (R02978, EC 1.1.1.102). Catalysed by 3-dehydrosphinganine reductase: H9W90_02810.
  L-Serine <=> Pyruvate. L-Serine <=> Pyruvate + Ammonia (R00220, EC 4.3.1.17, 4.3.1.19). Catalysed by L-serine dehydratase: H9W90_08075; threonine dehydratase: ilvA.
  3-Aminopropanal <=> beta-Alanine. 3-Aminopropanal + NAD+ + H2O <=> beta-Alanine + NADH + H+ (R00904, EC 1.2.1.3). Catalysed by aldehyde dehydrogenase (NAD+): H9W90_09280.
  N4-Acetylaminobutanal <=> 4-Acetamidobutanoate. N4-Acetylaminobutanal + NAD+ + H2O <=> 4-Acetamidobutanoate + NADH + H+ (R05050, EC 1.2.1.3). Catalysed by aldehyde dehydrogenase (NAD+): H9W90_09280.
  (S)-Malate <=> Pyruvate + CO2. (S)-Malate + NADP+ <=> Pyruvate + CO2 + NADPH + H+ (R00216, EC 1.1.1.40). Catalysed by malate dehydrogenase (oxaloacetate-decarboxylating)(NADP+): H9W90_14375.
  Sulfate <=> Adenylyl sulfate. ATP + Sulfate <=> Diphosphate + Adenylyl sulfate (R00529, EC 2.7.7.4). Catalysed by sulfate adenylyltransferase subunit 1: H9W90_09680; sulfate adenylyltransferase subunit 2: cysD (H9W90_09685).
  3'-Phosphoadenylyl sulfate <=> Sulfite. Thioredoxin + 3'-Phosphoadenylyl sulfate <=> Thioredoxin disulfide + Sulfite + Adenosine 3',5'-bisphosphate (R02021, EC 1.8.4.8). Catalysed by phosphoadenosine phosphosulfate reductase: H9W90_09690.
  Sulfite <=> Hydrogen sulfide. Hydrogen sulfide + 3 NADP+ + 3 H2O <=> Sulfite + 3 NADPH + 3 H+ (R00858, EC 1.8.1.2). Catalysed by sulfite reductase (NADPH) flavoprotein alpha-component: H9W90_13275.
  1-Acyl-sn-glycerol 3-phosphate <=> Phosphatidate. Phosphatidate + CoA <=> 1-Acyl-sn-glycerol 3-phosphate + Acyl-CoA (R02241, EC 2.3.1.51). Catalysed by 1-acyl-sn-glycerol-3-phosphate acyltransferase: H9W90_11730, H9W90_13200.
  1,2-Diacyl-sn-glycerol <=> Triacylglycerol. Triacylglycerol + CoA <=> 1,2-Diacyl-sn-glycerol + Acyl-CoA (R02251, EC 2.3.1.20). Catalysed by wax synthase / diacylglycerol O-acyltransferase: H9W90_01490.
  2,5-Dioxopentanoate <=> 2-Oxoglutarate. 2,5-Dioxopentanoate + NADP+ + H2O <=> 2-Oxoglutarate + NADPH + H+ (R00264, EC 1.2.1.3). Catalysed by aldehyde dehydrogenase (NAD+): H9W90_09280.
  4-Amino-5-hydroxymethyl-2-methylpyrimidine diphosphate + 4-Methyl-5-(2-phosphooxyethyl)thiazole <=> Thiamin monophosphate. 4-Amino-5-hydroxymethyl-2-methylpyrimidine diphosphate + 4-Methyl-5-(2-phosphooxyethyl)thiazole <=> Diphosphate + Thiamin monophosphate (R03223, EC 2.5.1.3). Catalysed by thiamine-phosphate pyrophosphorylase: H9W90_04400.
  Canthaxanthin <=> Phoenicoxanthin. Canthaxanthin + 2 Reduced ferredoxin + H+ + Oxygen <=> Phoenicoxanthin + 2 Oxidized ferredoxin + H2O (R07568, EC 1.14.15.24). Catalysed by beta-carotene 3-hydroxylase: H9W90_03080.
  Phoenicoxanthin <=> Astaxanthin. Phoenicoxanthin + 2 Reduced ferredoxin + H+ + Oxygen <=> Astaxanthin + 2 Oxidized ferredoxin + H2O (R07572, EC 1.14.15.24). Catalysed by beta-carotene 3-hydroxylase: H9W90_03080.
  1,6-Anhydro-N-acetyl-beta-muramate <=> N-Acetylmuramic acid 6-phosphate. ATP + 1,6-Anhydro-N-acetyl-beta-muramate + H2O <=> ADP + N-Acetylmuramic acid 6-phosphate (R12755, EC 2.7.1.170). Catalysed by anhydro-N-acetylmuramic acid kinase: H9W90_01125.
  Prephenate <=> 3-(4-Hydroxyphenyl)pyruvate. Prephenate + NAD+ <=> 3-(4-Hydroxyphenyl)pyruvate + CO2 + NADH + H+ (R01728, EC 1.3.1.12). Catalysed by prephenate dehydrogenase: H9W90_09595.
  Succinate semialdehyde <=> Succinate. Succinate semialdehyde + NAD+ + H2O <=> Succinate + NADH + H+ (R00713, EC 1.2.1.16). Catalysed by succinate-semialdehyde dehydrogenase / glutarate-semialdehyde dehydrogenase: H9W90_04310.
  Succinate semialdehyde <=> Succinate. Succinate semialdehyde + NADP+ + H2O <=> Succinate + NADPH + H+ (R00714, EC 1.2.1.16, 1.2.1.79). Catalysed by succinate-semialdehyde dehydrogenase / glutarate-semialdehyde dehydrogenase: H9W90_04310.
  alpha-D-Glucose 6-phosphate <=> D-Glucose 1-phosphate. D-Glucose 1-phosphate <=> alpha-D-Glucose 6-phosphate (R00959, EC 5.4.2.2). Catalysed by phosphoglucomutase: H9W90_02790.
  L-Ornithine <=> D-Ornithine (R00672, EC 5.1.1.10). Catalysed by amino-acid racemase: H9W90_05025.
  L-Arogenate <=> L-Phenylalanine. L-Arogenate <=> L-Phenylalanine + H2O + CO2 (R00691, EC 4.2.1.51). Catalysed by prephenate dehydratase: H9W90_09605.
  L-Glutamate 5-semialdehyde <=> L-Glutamate. L-Glutamate 5-semialdehyde + NADP+ + H2O <=> L-Glutamate + NADPH + H+ (R13148, EC 1.2.1.88). Catalysed by 1-pyrroline-5-carboxylate dehydrogenase: pruA (H9W90_09480).
  gamma-L-Glutamyl-L-cysteine <=> Glutathione. ATP + gamma-L-Glutamyl-L-cysteine + Glycine <=> ADP + Orthophosphate + Glutathione (R00497, EC 6.3.2.3). Catalysed by glutathione synthase: gshB (H9W90_04875).
  Nitrite <=> Ammonia. Ammonia + 2 H2O + 6 Oxidized ferredoxin <=> Nitrite + 6 Reduced ferredoxin + 6 H+ (R00790, EC 1.7.7.1). Catalysed by ferredoxin-nitrite reductase: H9W90_09675.
